A_muciniphila_BAA835 (cumbof/muODE): LNT-DEGRADATION
Organism: an organism or community that the file does not name
6 reactions and 6 genes.

- H2O + LACT => D-Glucose + Galactose in the cytosol. Lactose galactohydrolase (EC 3.2.1.108), encoded by NC_010655_1_1671 or NC_010655_1_1693 or NC_010655_1_292 or NC_010655_1_542 or NC_010655_1_775 or NC_010655_1_828.
- H2O + beta-Lactose => beta D-Galactose + beta-D-Glucose in the cytosol. Lactose galactohydrolase (EC 3.2.1.108), encoded by NC_010655_1_1671 or NC_010655_1_1693 or NC_010655_1_775 or NC_010655_1_828.
- H2O + LACT => Galactose + ALPHA-D-GLUCOSE in the cytosol. Lactose galactohydrolase (EC 3.2.1.108), encoded by NC_010655_1_1671 or NC_010655_1_1693 or NC_010655_1_292 or NC_010655_1_542 or NC_010655_1_775 or NC_010655_1_828.
- H2O + LACT => beta D-Galactose + ALPHA-D-GLUCOSE in the cytosol. Lactose galactohydrolase (EC 3.2.1.108), encoded by NC_010655_1_1671 or NC_010655_1_1693 or NC_010655_1_775 or NC_010655_1_828.
- H2O + LACT => beta D-Galactose + beta-D-Glucose in the cytosol. Lactase (EC 3.2.1.108), encoded by NC_010655_1_1671 or NC_010655_1_1693 or NC_010655_1_775 or NC_010655_1_828.
- H2O + beta-Lactose => D-Glucose + Galactose in the cytosol. Lactose galactohydrolase (EC 3.2.1.108), encoded by NC_010655_1_1671 or NC_010655_1_1693 or NC_010655_1_775 or NC_010655_1_828.